L-Lactaldehyde Degradation (Aerobic) (SMP0360057)

Organism: Nevskia ramosa DSM 11499
Category: Metabolite Pathway / Metabolic
Propagated by homology from SMP0002085

Summary:
(S)-lactaldehyde is derived from degradation of L-fucose and rhamnose. (S)-lactaldehyde is converted to lactic acid by lactaldehyde dehydrogenase with NAD as cofactor. L-lactate dehydrogenase dehydrogenates lactic acid to pyruvic acid for the pathway of glycolysis and pyruvate dehydrogenase.